Cardiolipin Biosynthesis CL(i-13:0/i-12:0/i-16:0/i-24:0) (SMP0057081, PW058002)

Organism: Homo sapiens
Category: Disease

Steps:
1. NADH + Dihydroxyacetone phosphate + Hydrogen Ion => NAD + Glycerol 3-phosphate; catalyst: Glycerol-3-phosphate dehydrogenase [NAD(+)], cytoplasmic (GPD1)
2. Isotridecanoyl-CoA + Glycerol 3-phosphate => Coenzyme A + LPA(i-13:0/0:0); catalyst: Glycerol-3-phosphate acyltransferase 1, mitochondrial (GPAM)
3. LPA(i-13:0/0:0) + Isododecanoyl-CoA => Coenzyme A + PA(i-13:0/i-12:0); catalyst: 1-acyl-sn-glycerol-3-phosphate acyltransferase epsilon (AGPAT5)
4. Cytidine triphosphate + PA(i-13:0/i-12:0) => CDP-DG(i-13:0/i-12:0) + Pyrophosphate; catalyst: Phosphatidate cytidylyltransferase 2 (CDS2); EC 2.7.7.41
5. CDP-DG(i-13:0/i-12:0) + Glycerol 3-phosphate => Cytidine monophosphate + PGP(i-13:0/i-12:0); catalyst: CDP-diacylglycerol--glycerol-3-phosphate 3-phosphatidyltransferase, mitochondrial (PGS1); EC 2.7.8.5
6. Water + PGP(i-13:0/i-12:0) => PG(i-13:0/i-12:0) + Phosphate; catalyst: Phosphatidylglycerophosphatase and protein-tyrosine phosphatase 1 (PTPMT1)
7. CDP-DG(i-16:0/i-24:0) + PG(i-13:0/i-12:0) => Cytidine monophosphate + CL(i-13:0/i-12:0/i-16:0/i-24:0); catalyst: Cardiolipin synthase (CRLS1)

Linked pathways:
Glycolysis via Dihydroxyacetone phosphate

Proteins:
Phosphatidate cytidylyltransferase 2 (CDS2, O95674); Cardiolipin synthase (CRLS1, Q9UJA2); CDP-diacylglycerol--glycerol-3-phosphate 3-phosphatidyltransferase, mitochondrial (PGS1, Q32NB8); Glycerol-3-phosphate acyltransferase 1, mitochondrial (GPAM, Q9HCL2); Glycerol-3-phosphate dehydrogenase [NAD(+)], cytoplasmic (GPD1, P21695); Phosphatidylglycerophosphatase and protein-tyrosine phosphatase 1 (PTPMT1, Q8WUK0); 1-acyl-sn-glycerol-3-phosphate acyltransferase epsilon (AGPAT5, Q9NUQ2)

Metabolites:
CDP-DG(i-13:0/i-12:0); CDP-DG(i-16:0/i-24:0); CL(i-13:0/i-12:0/i-16:0/i-24:0); Coenzyme A; Cytidine monophosphate; Cytidine triphosphate; Dihydroxyacetone phosphate; Glycerol 3-phosphate; Hydrogen Ion; Isododecanoyl-CoA; Isotridecanoyl-CoA; LPA(i-13:0/0:0); NAD; NADH; PA(i-13:0/i-12:0); PG(i-13:0/i-12:0); PGP(i-13:0/i-12:0); Phosphate; Pyrophosphate; Water

Summary:
Cardiolipin (CL) is an important component of the inner mitochondrial membrane where it constitutes about 20% of the total lipid composition. It is essential for the optimal function of numerous enzymes that are involved in mitochondrial energy metabolism. (Wikipedia) Cardiolipin biosynthesis occurs mainly in the mitochondria, but there also exists an alternative synthesis route for CDP-diacylglycerol that takes place in the endoplasmic reticulum. This second route may supplement this pathway. All membrane-localized enzymes are coloured dark green in the image. First, dihydroxyacetone phosphate (or glycerone phosphate) from glycolysis is used by the cytosolic enzyme glycerol-3-phosphate dehydrogenase [NAD(+)] to synthesize sn-glycerol 3-phosphate. Second, the mitochondrial outer membrane enzyme glycerol-3-phosphate acyltransferase esterifies an acyl-group to the sn-1 position of sn-glycerol 3-phosphate to form 1-acyl-sn-glycerol 3-phosphate (lysophosphatidic acid or LPA). Third, the enzyme 1-acyl-sn-glycerol-3-phosphate acyltransferase converts LPA into phosphatidic acid (PA or 1,2-diacyl-sn-glycerol 3-phosphate) by esterifying an acyl-group to the sn-2 position of the glycerol backbone. PA is then transferred to the inner mitochondrial membrane to continue cardiolipin synthesis. Fourth, magnesium-dependent phosphatidate cytidylyltransferase catalyzes the conversion of PA into CDP-diacylglycerol. Fifth, CDP-diacylglycerol--glycerol-3-phosphate 3-phosphatidyltransferase synthesizes phosphatidylglycerophosphate (PGP). Sixth, phosphatidylglycerophosphatase and protein-tyrosine phosphatase dephosphorylates PGP to form phosphatidylglycerol (PG). Last, cardiolipin synthase catalyzes the synthesis of cardiolipin by transferring a phosphatidyl group from a second CDP-diacylglycerol to PG. It requires a divalent metal cation cofactor. Newly synthesized cardiolipins undergo remodeling, a process carried out by the enzyme tafazzin. A mutated tafazzin gene disrupts this post-synthetic remodeling and causes Barth syndrome (BTHS), an X-linked human disease (PMID: 16973164). BTHS patients seem to lack acyl specificity and consequently, many potential cardiolipin species can exist (PMID: 16226238).

References:
PMID 16678169, PMID 21173190, PMID 22409430, PMID 18238778, PMID 16460752, PMID 24549054, PMID 7772607, PMID 14702039, PMID 17974005